One subsystem of agita_genomic (mishakula-group/Dechloromonas_agitata_GSM), a genome-scale metabolic model of an organism or community that the file does not name: 4 reactions and 1 gene.

reaction | equation | compartment | EC | gene rule | PMID
L-Glutamine amidohydrolase | H2O-c0 + L-Glutamine-c0 -> NH3-c0 + L-Glutamate-c0 | cytosol | 3.5.1.38, 3.5.1.2 | NZ_KI912532_1_1779563_1780186 | -
L-Asparagine amidohydrolase | H2O-c0 + L-Asparagine-c0 -> NH3-c0 + L-Aspartate-c0 | cytosol | 3.5.1.38, 3.5.1.2 | NZ_KI912532_1_1779563_1780186 | -
L-Aspartate ammonia-lyase | L-Aspartate-c0 -> NH3-c0 + Fumarate-c0 | cytosol | 3.5.1.38, 3.5.1.2 | NZ_KI912532_1_1779563_1780186 | -
D-Glutamine amidohydrolase | H2O-c0 + D-Glutamine -> NH3-c0 + D-Glutamate-c0 | cytosol | 3.5.1.38, 3.5.1.2 | NZ_KI912532_1_1779563_1780186 | -

Subsystem: L-glutamine degradation I